GCA_000742135.1 (dienerlab/2026_strain_course): glutathionylspermidine biosynthesis
Organism: an organism or community that the file does not name
6 reactions and 1 gene.

- ATP + GSH + Spermidine → Phosphate + H+ + ADP + Glutathionylspermidine in the cytosol. gamma-L-Glutamyl-L-cysteinyl-glycine:spermidine ligase (ADP-forming) (EC 6.3.1.9, 6.3.1.8), encoded by KN046818_1_3141.
- ATP + GSH + Glutathionylspermidine → Phosphate + H+ + ADP + TSH in the cytosol. Glutathionylspermidine:glutathione ligase (ADP-forming) (EC 6.3.1.9, 6.3.1.8), encoded by KN046818_1_3141.
- ATP + GSH + Spermine → Phosphate + H+ + ADP + Glutathionylspermine in the cytosol. glutathione:spermine ligase (ADP-forming) (EC 6.3.1.9, 6.3.1.8), encoded by KN046818_1_3141.
- ATP + GSH + Glutathionylspermine → Phosphate + H+ + ADP + Bis(glutathionyl)spermine in the cytosol. glutathione:glutathionylspermine ligase (ADP-forming) (EC 6.3.1.9, 6.3.1.8), encoded by KN046818_1_3141.
- ATP + GSH + Aminopropylcadaverine → Phosphate + H+ + ADP + Glutathionylaminopropylcadaverine in the cytosol. glutathione:aminopropylcadaverine ligase (ADP-forming) (EC 6.3.1.9, 6.3.1.8), encoded by KN046818_1_3141.
- ATP + GSH + Glutathionylaminopropylcadaverine → Phosphate + H+ + ADP + Homotrypanothione in the cytosol. glutathione:glutathionylaminopropylcadaverine ligase (ADP-forming) (EC 6.3.1.9, 6.3.1.8), encoded by KN046818_1_3141.